iHN637_Glucose (FrekMown/chemocobra): Valine, leucine, and isoleucine metabolism
Organism: an organism or community that the file does not name
15 reactions and 16 genes.
The model file names no subsystems; reactions are grouped by the subsystem or pathway that their identifiers have in BiGG, VMH, KEGG or MetaCyc, so a group may be only a fragment of its pathway.

reaction | equation | compartment | EC | gene rule | PMID
ACLS: Acetolactate synthase | H+ + 2 Pyruvate -> (S)-2-Acetolactate + CO2 | cytosol | 2.2.1.6 | (CLJU_RS19160 and (CLJU_RS10025 and CLJU_RS10025)) or (CLJU_RS10020 or CLJU_RS11515) | -
KARA1: Ketol-acid reductoisomerase (2,3-dihydroxy-3-methylbutanoate) | (R)-2,3-Dihydroxy-3-methylbutanoate + NADP+ <-> (S)-2-Acetolactate + H+ + NADPH | cytosol | 1.1.1.383, 1.1.1.86 | CLJU_RS10010 or CLJU_RS10005 or CLJU_RS07505 | -
DHAD1: Dihydroxy-acid dehydratase (2,3-dihydroxy-3-methylbutanoate) | (R)-2,3-Dihydroxy-3-methylbutanoate -> 3-Methyl-2-oxobutanoate + H2O | cytosol | 4.2.1.9 | CLJU_RS10015 | -
IPPS: 2-isopropylmalate synthase | 3-Methyl-2-oxobutanoate + Acetyl-CoA + H2O -> 3-Carboxy-3-hydroxy-4-methylpentanoate + CoA + H+ | cytosol | 2.3.3.13 | CLJU_RS04460 | -
IPPMIb: 2-isopropylmalate hydratase | 2-Isopropylmaleate + H2O <-> 3-Carboxy-3-hydroxy-4-methylpentanoate | cytosol | 4.2.1.33 | CLJU_RS04465 and leuD | -
VALTA: Valine transaminase | 2-Oxoglutarate + L-Valine <-> 3-Methyl-2-oxobutanoate + L-Glutamate | cytosol | 2.6.1.42, 2.6.1.6 | CLJU_RS04310 or CLJU_RS04620 | -
ILETA: Isoleucine transaminase | 2-Oxoglutarate + L-Isoleucine <-> (S)-3-Methyl-2-oxopentanoate + L-Glutamate | cytosol | 2.6.1.42 | CLJU_RS04310 or CLJU_RS04620 | -
LEUTA: Leucine transaminase | 2-Oxoglutarate + L-Leucine <-> 4-Methyl-2-oxopentanoate + L-Glutamate | cytosol | 2.6.1.42, 2.6.1.6, 2.6.1.67 | CLJU_RS04310 or CLJU_RS04620 | -
IPMD: 3-isopropylmalate dehydrogenase | 3-Carboxy-2-hydroxy-4-methylpentanoate + NAD+ -> 3-Carboxy-4-methyl-2-oxopentanoate + H+ + NADH | cytosol | 1.1.1.85 | CLJU_RS19450 or CLJU_RS04475 | -
OMCDC: 2-Oxo-4-methyl-3-carboxypentanoate decarboxylation | 3-Carboxy-4-methyl-2-oxopentanoate + H+ -> 4-Methyl-2-oxopentanoate + CO2 | cytosol | 1.1.1.85 | - | -
IPPMIa: 3-isopropylmalate dehydratase | 3-Carboxy-2-hydroxy-4-methylpentanoate <-> 2-Isopropylmaleate + H2O | cytosol | 4.2.1.33 | CLJU_RS04465 and leuD | -
THRD_L: L-threonine deaminase | L-Threonine -> 2-Oxobutanoate + Ammonium | cytosol | 4.3.1.19 | CLJU_RS07395 | -
ACHBS: 2-aceto-2-hydroxybutanoate synthase | 2-Oxobutanoate + H+ + Pyruvate -> (S)-2-Aceto-2-hydroxybutanoate + CO2 | cytosol | 2.2.1.6 | (CLJU_RS10025 and (CLJU_RS10020 or CLJU_RS11515)) or (CLJU_RS19160 and CLJU_RS10025) | -
KARA2: Ketol-acid reductoisomerase (2-Acetolactate) | (S)-2-Aceto-2-hydroxybutanoate + H+ + NADPH <-> (R)-2,3-Dihydroxy-3-methylpentanoate + NADP+ | cytosol | 1.1.1.86 | CLJU_RS10010 or CLJU_RS10005 or CLJU_RS07505 | -
DHAD2: Dihydroxy-acid dehydratase (2,3-dihydroxy-3-methylpentanoate) | (R)-2,3-Dihydroxy-3-methylpentanoate -> (S)-3-Methyl-2-oxopentanoate + H2O | cytosol | 4.2.1.9 | CLJU_RS10015 | -